A KEGG organism pathway
Organism: Vibrio breoganii (Prokaryotes > Bacteria > other Gammaproteobacteria > Vibrio) (part 2 of 2)
The steps and any description are KEGG's general ones. This genome's genes are matched to them by orthology.

Reaction sequence 10:
Step 1: UMP <=> UDP. ATP + UMP <=> ADP + UDP (R00158, EC 2.7.4.22). Catalysed by uridylate kinase: A6E01_09715.
Step 2: UDP <=> UTP. ATP + UDP <=> ADP + UTP (R00156, EC 2.7.4.6). Catalysed by nucleoside-diphosphate kinase: A6E01_10290, A6E01_19570.
Step 3: UTP => CTP. ATP + UTP + Ammonia <=> ADP + Orthophosphate + CTP (R00571, EC 6.3.4.2). Catalysed by CTP synthase: A6E01_10855. Alternatively: ATP + UTP + L-Glutamine + H2O <=> ADP + Orthophosphate + CTP + L-Glutamate (R00573, EC 6.3.4.2). Catalysed by CTP synthase: A6E01_10855.
Step 4: CTP <=> CDP. ATP + CDP <=> ADP + CTP (R00570, EC 2.7.4.6). Catalysed by nucleoside-diphosphate kinase: A6E01_10290, A6E01_19570.

Reaction sequence 11:
Step 1: L-Aspartate => Iminoaspartate. L-Aspartate + Oxygen <=> Iminoaspartate + Hydrogen peroxide (R00481, EC 1.4.3.16). Catalysed by L-aspartate oxidase: A6E01_10935.
Step 2: Iminoaspartate => Quinolinate. Quinolinate + 2 H2O + Orthophosphate <=> Iminoaspartate + Glycerone phosphate (R04292, EC 2.5.1.72). Catalysed by quinolinate synthase: A6E01_08015.
Step 3: Quinolinate => Nicotinate D-ribonucleotide. Nicotinate D-ribonucleotide + Diphosphate + CO2 <=> Quinolinate + 5-Phospho-alpha-D-ribose 1-diphosphate (R03348, EC 2.4.2.19). Catalysed by nicotinate-nucleotide pyrophosphorylase (carboxylating): A6E01_10625.
Step 4: Nicotinate D-ribonucleotide => Deamino-NAD+. ATP + Nicotinate D-ribonucleotide <=> Diphosphate + Deamino-NAD+ (R03005, EC 2.7.7.18). Catalysed by nicotinate-nucleotide adenylyltransferase: A6E01_16745.
Step 5: Deamino-NAD+ => NAD+. ATP + Deamino-NAD+ + Ammonia <=> AMP + Diphosphate + NAD+ (R00189, EC 6.3.1.5). Catalysed by NAD+ synthase: A6E01_16750.

Reaction sequence 12:
Step 1: Pantothenate => D-4'-Phosphopantothenate. ATP + Pantothenate <=> ADP + D-4'-Phosphopantothenate (R03018, EC 2.7.1.33). Catalysed by type I pantothenate kinase: A6E01_12470.
Step 2: D-4'-Phosphopantothenate => (R)-4'-Phosphopantothenoyl-L-cysteine. CTP + D-4'-Phosphopantothenate + L-Cysteine <=> CMP + Diphosphate + (R)-4'-Phosphopantothenoyl-L-cysteine (R04231, EC 6.3.2.5). Catalysed by phosphopantothenoylcysteine decarboxylase / phosphopantothenate---cysteine ligase: A6E01_12365.
Step 3: (R)-4'-Phosphopantothenoyl-L-cysteine => Pantetheine 4'-phosphate. (R)-4'-Phosphopantothenoyl-L-cysteine <=> Pantetheine 4'-phosphate + CO2 (R03269, EC 4.1.1.36). Catalysed by phosphopantothenoylcysteine decarboxylase / phosphopantothenate---cysteine ligase: A6E01_12365.
Step 4: Pantetheine 4'-phosphate => Dephospho-CoA. ATP + Pantetheine 4'-phosphate <=> Diphosphate + Dephospho-CoA (R03035, EC 2.7.7.3). Catalysed by pantetheine-phosphate adenylyltransferase: A6E01_00850.
Step 5: Dephospho-CoA => CoA. ATP + Dephospho-CoA <=> ADP + CoA (R00130, EC 2.7.1.24). Catalysed by dephospho-CoA kinase: A6E01_10650.

Reaction sequence 13:
Step 1: Pimeloyl-[acyl-carrier protein] => 8-Amino-7-oxononanoate. Pimeloyl-[acyl-carrier protein] + L-Alanine <=> 8-Amino-7-oxononanoate + Acyl-carrier protein + CO2 (R10124, EC 2.3.1.47). Catalysed by 8-amino-7-oxononanoate synthase: A6E01_08235.
Step 2: New starting compound: Pimeloyl-CoA => 8-Amino-7-oxononanoate. Pimeloyl-CoA + L-Alanine <=> 8-Amino-7-oxononanoate + CoA + CO2 (R03210, EC 2.3.1.47). Catalysed by 8-amino-7-oxononanoate synthase: A6E01_08235.
Step 3: 8-Amino-7-oxononanoate => 7,8-Diaminononanoate. S-Adenosyl-L-methionine + 8-Amino-7-oxononanoate <=> S-Adenosyl-4-methylthio-2-oxobutanoate + 7,8-Diaminononanoate (R03231, EC 2.6.1.62). Catalysed by adenosylmethionine---8-amino-7-oxononanoate aminotransferase: A6E01_08245.
Step 4: 7,8-Diaminononanoate => Dethiobiotin. ATP + 7,8-Diaminononanoate + CO2 <=> ADP + Orthophosphate + Dethiobiotin (R03182, EC 6.3.3.3). Catalysed by dethiobiotin synthetase: A6E01_08225.
Step 5: Dethiobiotin => Biotin. Dethiobiotin + Sulfur donor + 2 S-Adenosyl-L-methionine + 2 e- + 2 H+ <=> Biotin + 2 L-Methionine + 2 5'-Deoxyadenosine (R01078, EC 2.8.1.6). Catalysed by biotin synthase: A6E01_08240.

Reaction sequence 14:
Step 1: IMP => N6-(1,2-Dicarboxyethyl)-AMP. GTP + IMP + L-Aspartate <=> GDP + Orthophosphate + N6-(1,2-Dicarboxyethyl)-AMP (R01135, EC 6.3.4.4). Catalysed by adenylosuccinate synthase: A6E01_11855.
Step 2: N6-(1,2-Dicarboxyethyl)-AMP => AMP. N6-(1,2-Dicarboxyethyl)-AMP <=> Fumarate + AMP (R01083, EC 4.3.2.2). Catalysed by adenylosuccinate lyase: A6E01_05145.
Step 3: AMP => ADP. ATP + AMP <=> 2 ADP (R00127, EC 2.7.4.3). Catalysed by adenylate kinase: A6E01_09370.
Step 4: ADP => ATP. ATP + NDP <=> ADP + Nucleoside triphosphate (R00331, EC 2.7.4.6). Catalysed by nucleoside-diphosphate kinase: A6E01_10290, A6E01_19570.

Reaction sequence 15:
Step 1: Tetrahydrofolate => 5,10-Methylenetetrahydrofolate. 5,10-Methylenetetrahydrofolate + Glycine + H2O <=> Tetrahydrofolate + L-Serine (R00945, EC 2.1.2.1). Catalysed by glycine hydroxymethyltransferase: glyA (A6E01_03250).
Step 2: 5,10-Methylenetetrahydrofolate <=> 5,10-Methenyltetrahydrofolate. 5,10-Methylenetetrahydrofolate + NADP+ <=> 5,10-Methenyltetrahydrofolate + NADPH (R01220, EC 1.5.1.5). Catalysed by methylenetetrahydrofolate dehydrogenase (NADP+) / methenyltetrahydrofolate cyclohydrolase: A6E01_09050.
Step 3: 5,10-Methenyltetrahydrofolate <=> 10-Formyltetrahydrofolate. 5,10-Methenyltetrahydrofolate + H2O <=> 10-Formyltetrahydrofolate + H+ (R01655, EC 3.5.4.9). Catalysed by methylenetetrahydrofolate dehydrogenase (NADP+) / methenyltetrahydrofolate cyclohydrolase: A6E01_09050.
Step 4: 10-Formyltetrahydrofolate => Tetrahydrofolate. Tetrahydrofolate + Formate + ATP <=> ADP + Orthophosphate + 10-Formyltetrahydrofolate (R00943, EC 6.3.4.3). Catalysed by formate--tetrahydrofolate ligase: A6E01_17860.

Reaction sequence 16:
Step 1: Octanoyl-[acp] => [Lipoyl-carrier protein E2]-N6-octanoyl-L-lysine. Octanoyl-[acp] + Lipoyl-carrier protein E2 <=> [Lipoyl-carrier protein E2]-N6-octanoyl-L-lysine + Acyl-carrier protein (R12427, EC 2.3.1.181). Catalysed by lipoyl(octanoyl) transferase: A6E01_03275.
Step 2: [Lipoyl-carrier protein E2]-N6-octanoyl-L-lysine => Enzyme N6-(dihydrolipoyl)lysine. [Lipoyl-carrier protein E2]-N6-octanoyl-L-lysine + [Fe-S] cluster scaffold protein carrying a [4Fe-4S]2+ cluster + 2 S-Adenosyl-L-methionine + 2 Reduced [2Fe-2S] ferredoxin + 8 H+ <=> Enzyme N6-(dihydrolipoyl)lysine + [Fe-S] cluster scaffold protein + 2 Hydrogen sulfide + 4 Fe2+ + 2 L-Methionine + 2 5'-Deoxyadenosine + 2 Oxidized [2Fe-2S] ferredoxin (R12423, EC 2.8.1.8). Catalysed by lipoyl synthase: A6E01_03270.
Step 3: From the substrate of step 1: Octanoyl-[acp] => [Glycine cleavage system H]-N6-octanoyl-L-lysine. Octanoyl-[acp] + Glycine cleavage system H <=> [Glycine cleavage system H]-N6-octanoyl-L-lysine + Acyl-carrier protein (R12428, EC 2.3.1.181). Catalysed by lipoyl(octanoyl) transferase: A6E01_03275.
Step 4: [Glycine cleavage system H]-N6-octanoyl-L-lysine => Dihydrolipoylprotein. [Glycine cleavage system H]-N6-octanoyl-L-lysine + [Fe-S] cluster scaffold protein carrying a [4Fe-4S]2+ cluster + 2 S-Adenosyl-L-methionine + 2 Reduced [2Fe-2S] ferredoxin + 8 H+ <=> Dihydrolipoylprotein + [Fe-S] cluster scaffold protein + 2 Hydrogen sulfide + 4 Fe2+ + 2 L-Methionine + 2 5'-Deoxyadenosine + 2 Oxidized [2Fe-2S] ferredoxin (R12424, EC 2.8.1.8). Catalysed by lipoyl synthase: A6E01_03270.

Reaction sequence 17:
Step 1: L-Glutamate => gamma-L-Glutamyl-L-cysteine. ATP + L-Glutamate + L-Cysteine <=> ADP + Orthophosphate + gamma-L-Glutamyl-L-cysteine (R00894, EC 6.3.2.2). Catalysed by glutamate---cysteine ligase: A6E01_10705.
Step 2: gamma-L-Glutamyl-L-cysteine => Glutathione. ATP + gamma-L-Glutamyl-L-cysteine + Glycine <=> ADP + Orthophosphate + Glutathione (R00497, EC 6.3.2.3). Catalysed by glutathione synthase: A6E01_11055.

Reaction sequence 18 (genes listed for only part of it):
Step 1: Malonyl-[acyl-carrier protein] => Malonyl-[acp] methyl ester. S-Adenosyl-L-methionine + Malonyl-[acyl-carrier protein] <=> S-Adenosyl-L-homocysteine + Malonyl-[acp] methyl ester (R09543, EC 2.1.1.197). Catalysed by malonyl-CoA O-methyltransferase: A6E01_08230.
Step 2: Malonyl-[acp] methyl ester => 3-Ketoglutaryl-[acp] methyl ester. Malonyl-[acp] methyl ester + Malonyl-[acyl-carrier protein] <=> 3-Ketoglutaryl-[acp] methyl ester + CO2 + Acyl-carrier protein (R10115, EC 2.3.1.179, 2.3.1.41). Catalysed by 3-oxoacyl-[acyl-carrier-protein] synthase I: A6E01_08505; 3-oxoacyl-[acyl-carrier-protein] synthase II: A6E01_08830.
Step 3: 3-Ketoglutaryl-[acp] methyl ester => 3-Hydroxyglutaryl-[acp] methyl ester. 3-Ketoglutaryl-[acp] methyl ester + NADPH + H+ <=> 3-Hydroxyglutaryl-[acp] methyl ester + NADP+ (R10116, EC 1.1.1.100). Catalysed by 3-oxoacyl-[acyl-carrier protein] reductase: fabG (A6E01_08840).
Step 4: 3-Hydroxyglutaryl-[acp] methyl ester => Enoylglutaryl-[acp] methyl ester. 3-Hydroxyglutaryl-[acp] methyl ester <=> Enoylglutaryl-[acp] methyl ester + H2O (R10117, EC 4.2.1.59). Catalysed by 3-hydroxyacyl-[acyl-carrier-protein] dehydratase: A6E01_09670.
Step 5: Enoylglutaryl-[acp] methyl ester => Glutaryl-[acp] methyl ester. Reaction R10118. No gene is listed for this step.
Step 6: Glutaryl-[acp] methyl ester => 3-Ketopimeloyl-[acp] methyl ester. Glutaryl-[acp] methyl ester + Malonyl-[acyl-carrier protein] <=> 3-Ketopimeloyl-[acp] methyl ester + CO2 + Acyl-carrier protein (R10119, EC 2.3.1.179, 2.3.1.41). Catalysed by 3-oxoacyl-[acyl-carrier-protein] synthase I: A6E01_08505; 3-oxoacyl-[acyl-carrier-protein] synthase II: A6E01_08830.
Step 7: 3-Ketopimeloyl-[acp] methyl ester => 3-Hydroxypimeloyl-[acp] methyl ester. 3-Ketopimeloyl-[acp] methyl ester + NADPH + H+ <=> 3-Hydroxypimeloyl-[acp] methyl ester + NADP+ (R10120, EC 1.1.1.100). Catalysed by 3-oxoacyl-[acyl-carrier protein] reductase: fabG.
Step 8: 3-Hydroxypimeloyl-[acp] methyl ester => Enoylpimeloyl-[acp] methyl ester. 3-Hydroxypimeloyl-[acp] methyl ester <=> Enoylpimeloyl-[acp] methyl ester + H2O (R10121, EC 4.2.1.59). Catalysed by 3-hydroxyacyl-[acyl-carrier-protein] dehydratase: A6E01_09670.
Step 9: Enoylpimeloyl-[acp] methyl ester => Pimeloyl-[acyl-carrier protein] methyl ester. Reaction R10122. No gene is listed for this step.
Step 10: Pimeloyl-[acyl-carrier protein] methyl ester => Pimeloyl-[acyl-carrier protein]. Pimeloyl-[acyl-carrier protein] methyl ester + H2O <=> Pimeloyl-[acyl-carrier protein] + Methanol (R09725, EC 3.1.1.85). Catalysed by pimeloyl-[acyl-carrier protein] methyl ester esterase: A6E01_00775.

Reaction sequence 19 (genes listed for only part of it):
Step 1: L-Glutamyl-tRNA(Glu) => (S)-4-Amino-5-oxopentanoate. Reaction R04109 (A6E01_03470), as in step 2 of reaction sequence 1.
Step 2: (S)-4-Amino-5-oxopentanoate => 5-Aminolevulinate. Reaction R02272 (A6E01_10425), as in step 3 of reaction sequence 1.
Step 3: 5-Aminolevulinate => Porphobilinogen. Reaction R00036 (A6E01_00600), as in step 4 of reaction sequence 1.
Step 4: Porphobilinogen => Hydroxymethylbilane. Reaction R00084 (A6E01_00330), as in step 5 of reaction sequence 1.
Step 5: Hydroxymethylbilane => Uroporphyrinogen III. Reaction R03165 (A6E01_00325), as in step 6 of reaction sequence 1.
Step 6: Uroporphyrinogen III => Precorrin 2. 2 S-Adenosyl-L-methionine + Uroporphyrinogen III <=> 2 S-Adenosyl-L-homocysteine + Precorrin 2 (R03194, EC 2.1.1.107). Catalysed by uroporphyrin-III C-methyltransferase: A6E01_01420, A6E01_13820, A6E01_15510; uroporphyrin-III C-methyltransferase: A6E01_00320.
Step 7: Precorrin 2 => Sirohydrochlorin. Precorrin 2 + NAD+ <=> Sirohydrochlorin + NADH + H+ (R03947, EC 1.3.1.76). Catalysed by precorrin-2 dehydrogenase: A6E01_06715.
Step 8: Sirohydrochlorin => Siroheme. Reaction R02864. No gene is listed for this step.

Reaction sequence 20 (genes listed for only part of it):
Step 1: L-Valine <=> 3-Methyl-2-oxobutanoic acid. L-Valine + 2-Oxoglutarate <=> 3-Methyl-2-oxobutanoic acid + L-Glutamate (R01214, EC 2.6.1.42). Catalysed by branched-chain amino acid aminotransferase: A6E01_00150.
Step 2: 3-Methyl-2-oxobutanoic acid => 2-Dehydropantoate. 5,10-Methylenetetrahydrofolate + 3-Methyl-2-oxobutanoic acid + H2O <=> Tetrahydrofolate + 2-Dehydropantoate (R01226, EC 2.1.2.11). Catalysed by 3-methyl-2-oxobutanoate hydroxymethyltransferase: A6E01_10570.
Step 3: 2-Dehydropantoate => (R)-Pantoate. (R)-Pantoate + NADP+ <=> 2-Dehydropantoate + NADPH + H+ (R02472, EC 1.1.1.169). Catalysed by 2-dehydropantoate 2-reductase: A6E01_03080.
Step 4: New starting compound: L-Aspartate => beta-Alanine. Reaction R00489. No gene is listed for this step.
Step 5: (R)-Pantoate + beta-Alanine => Pantothenate. ATP + (R)-Pantoate + beta-Alanine <=> AMP + Diphosphate + Pantothenate (R02473, EC 6.3.2.1). Catalysed by pantoate--beta-alanine ligase: A6E01_10575.

Further reactions:
- Hydrogenobyrinate a,c diamide => Cob(II)yrinate a,c diamide. Hydrogenobyrinate a,c diamide + Cobalt ion + ATP + H2O <=> Cob(II)yrinate a,c diamide + Orthophosphate + ADP + H+ (R05227, EC 6.6.1.2). Catalysed by cobaltochelatase CobS: A6E01_19115.
- Cob(II)yrinate a,c diamide => Adenosyl cobyrinate a,c diamide. 2 ATP + 2 Cob(II)yrinate a,c diamide + [Reduced NADPH---hemoprotein reductase] <=> 2 Triphosphate + 2 Adenosyl cobyrinate a,c diamide + [Oxidized NADPH---hemoprotein reductase] (R12184, EC 2.5.1.17). Catalysed by cob(I)alamin adenosyltransferase: A6E01_06820; cob(I)alamin adenosyltransferase: A6E01_08740.
- Coproporphyrin III => Fe-coproporphyrin III. Fe-coproporphyrin III + 2 H+ <=> Coproporphyrin III + Fe2+ (R11329, EC 4.99.1.9). Catalysed by protoporphyrin/coproporphyrin ferrochelatase: A6E01_09365.
- D-Fructose 6-phosphate => D-Mannose 6-phosphate. D-Mannose 6-phosphate <=> D-Fructose 6-phosphate (R00772, EC 5.3.1.8). Catalysed by mannose-6-phosphate isomerase: A6E01_08675.
- D-Glucose 1-phosphate => UDP-glucose. UTP + D-Glucose 1-phosphate <=> Diphosphate + UDP-glucose (R00289, EC 2.7.7.9). Catalysed by UTP--glucose-1-phosphate uridylyltransferase: A6E01_11625, A6E01_17485.
- UDP-glucose => UDP-glucuronate. UDP-glucose + H2O + 2 NAD+ <=> UDP-glucuronate + 2 NADH + 2 H+ (R00286, EC 1.1.1.22). Catalysed by UDPglucose 6-dehydrogenase: A6E01_00950.
- Thiamin monophosphate => Thiamine. Thiamin monophosphate + H2O <=> Thiamine + Orthophosphate (R02135, EC 3.1.3.1). Catalysed by alkaline phosphatase: A6E01_13375.
- GTP => (8S)-3',8-Cyclo-7,8-dihydroguanosine 5'-triphosphate. GTP + S-Adenosyl-L-methionine + Reduced acceptor <=> (8S)-3',8-Cyclo-7,8-dihydroguanosine 5'-triphosphate + 5'-Deoxyadenosine + L-Methionine + Acceptor (R09394, EC 4.1.99.22). Catalysed by GTP 3',8-cyclase: moaA (A6E01_04180).
- Precursor Z => Molybdopterin. Precursor Z + 2 Thiocarboxy-[sulfur-carrier protein] <=> Molybdopterin + 2 Sulfur-carrier protein (R09395, EC 2.8.1.12). Catalysed by molybdopterin synthase catalytic subunit: A6E01_04200.
- Adenylated molybdopterin => Molybdoenzyme molybdenum cofactor. Adenylated molybdopterin + Molybdate <=> Molybdoenzyme molybdenum cofactor + AMP + H2O (R09735, EC 2.10.1.1). Catalysed by molybdopterin molybdotransferase: A6E01_07770, A6E01_14605.
- 8-Amino-7-(carboxyamino)nonanoate => Dethiobiotin. 8-Amino-7-(carboxyamino)nonanoate + ATP <=> Dethiobiotin + ADP + Orthophosphate (R12934, EC 6.3.3.3). Catalysed by dethiobiotin synthetase: A6E01_08225.
- Chorismate => 4-Amino-4-deoxychorismate. Chorismate + L-Glutamine <=> 4-Amino-4-deoxychorismate + L-Glutamate (R01716, EC 2.6.1.85). Catalysed by para-aminobenzoate synthetase component II: A6E01_01125; para-aminobenzoate synthetase component I: A6E01_07000.
- 4-Amino-4-deoxychorismate => 4-Aminobenzoate. 4-Amino-4-deoxychorismate <=> 4-Aminobenzoate + Pyruvate (R05553, EC 4.1.3.38). Catalysed by 4-amino-4-deoxychorismate lyase: A6E01_08825.
- Phylloquinone => Phylloquinol. Phylloquinone + NADH + H+ <=> Phylloquinol + NAD+ (R03816, EC 1.6.5.2). Catalysed by NAD(P)H dehydrogenase (quinone): A6E01_07660.
- Heme => Heme O. Heme + H2O + trans,trans-Farnesyl diphosphate <=> Heme O + Diphosphate (R07411, EC 2.5.1.141). Catalysed by heme o synthase: A6E01_13365.
- GTP => 7,8-Dihydroneopterin 3'-triphosphate. GTP + H2O <=> 7,8-Dihydroneopterin 3'-triphosphate + Formate (R00424, EC 3.5.4.16). Catalysed by GTP cyclohydrolase IA: A6E01_14610.
- 7,8-Dihydroneopterin 3'-triphosphate => 6-Pyruvoyltetrahydropterin. 7,8-Dihydroneopterin 3'-triphosphate <=> 6-Pyruvoyltetrahydropterin + Triphosphate (R04286, EC 4.2.3.12). Catalysed by 6-pyruvoyltetrahydropterin/6-carboxytetrahydropterin synthase: A6E01_17150.
- 4-Methyl-5-(2-phosphooxyethyl)thiazole + 4-Amino-5-hydroxymethyl-2-methylpyrimidine diphosphate => Thiamin monophosphate. 4-Amino-5-hydroxymethyl-2-methylpyrimidine diphosphate + 4-Methyl-5-(2-phosphooxyethyl)thiazole <=> Diphosphate + Thiamin monophosphate (R03223, EC 2.5.1.3). Catalysed by thiamine-phosphate pyrophosphorylase: A6E01_12915, A6E01_15355.
- Menaquinone => Menaquinol. Menaquinone + H+ + NADH <=> Menaquinol + NAD+ (R02964, EC 1.6.5.2). Catalysed by NAD(P)H dehydrogenase (quinone): A6E01_07660.
- NAD+ => NADP+. ATP + NAD+ <=> ADP + NADP+ (R00104, EC 2.7.1.23). Catalysed by NAD+ kinase: A6E01_10015.
- Dihydrofolate <=> Folate. Dihydrofolate + NAD+ <=> Folate + NADH + H+ (R02235, EC 1.5.1.3). Catalysed by dihydrofolate reductase: A6E01_01575.
- Folate => Tetrahydrofolate. Tetrahydrofolate + 2 NAD+ <=> Folate + 2 NADH + 2 H+ (R00937, EC 1.5.1.3). Catalysed by dihydrofolate reductase: A6E01_01575.
- Tetrahydrofolate <=> THF-L-glutamate. ATP + Tetrahydrofolate + L-Glutamate <=> ADP + Orthophosphate + THF-L-glutamate (R00942, EC 6.3.2.17). Catalysed by dihydrofolate synthase / folylpolyglutamate synthase: A6E01_08475.
- Folate => Tetrahydrofolate. Tetrahydrofolate + 2 NADP+ <=> Folate + 2 NADPH + 2 H+ (R00940, EC 1.5.1.3). Catalysed by dihydrofolate reductase: A6E01_01575.
- Dihydrofolate <=> Folate. Dihydrofolate + NADP+ <=> Folate + NADPH + H+ (R02236, EC 1.5.1.3). Catalysed by dihydrofolate reductase: A6E01_01575.
- UDP-glucuronate <=> UDP-D-galacturonate (R01385, EC 5.1.3.6). Catalysed by UDP-glucuronate 4-epimerase: A6E01_00840.
- Thiamine => 5-(2-Hydroxyethyl)-4-methylthiazole + 4-Amino-5-hydroxymethyl-2-methylpyrimidine. Thiamine + H2O <=> 4-Amino-5-hydroxymethyl-2-methylpyrimidine + 5-(2-Hydroxyethyl)-4-methylthiazole + H+ (R02133, EC 3.5.99.2). Catalysed by thiaminase (transcriptional activator TenA): A6E01_15345.
- 4-Amino-5-hydroxymethyl-2-methylpyrimidine => 4-Amino-2-methyl-5-(phosphooxymethyl)pyrimidine. ATP + 4-Amino-5-hydroxymethyl-2-methylpyrimidine <=> ADP + 4-Amino-2-methyl-5-(phosphooxymethyl)pyrimidine (R03471, EC 2.7.1.49). Catalysed by hydroxymethylpyrimidine/phosphomethylpyrimidine kinase: A6E01_15320.
- 5-(2-Hydroxyethyl)-4-methylthiazole => 4-Methyl-5-(2-phosphooxyethyl)thiazole. ATP + 5-(2-Hydroxyethyl)-4-methylthiazole <=> ADP + 4-Methyl-5-(2-phosphooxyethyl)thiazole (R04448, EC 2.7.1.50). Catalysed by hydroxyethylthiazole kinase: A6E01_15350.
- Enzyme N6-(dihydrolipoyl)lysine <=> Enzyme N6-(lipoyl)lysine. Enzyme N6-(dihydrolipoyl)lysine + NAD+ <=> Enzyme N6-(lipoyl)lysine + NADH + H+ (R07618, EC 1.8.1.4). Catalysed by dihydrolipoyl dehydrogenase: A6E01_01050, A6E01_10600.
- Pyridoxal <=> Pyridoxal phosphate. ATP + Pyridoxal <=> ADP + Pyridoxal phosphate (R00174, EC 2.7.1.35). Catalysed by pyridoxine kinase: A6E01_03900, A6E01_15445.
- L-Methionine => S-Adenosyl-L-methionine. Orthophosphate + Diphosphate + S-Adenosyl-L-methionine <=> ATP + L-Methionine + H2O (R00177, EC 2.5.1.6). Catalysed by S-adenosylmethionine synthetase: A6E01_11030.
- Cob(I)alamin => Cobamide coenzyme. ATP + Cob(I)alamin <=> Triphosphate + Cobamide coenzyme (R01492, EC 2.5.1.17). Catalysed by cob(I)alamin adenosyltransferase: A6E01_06820; cob(I)alamin adenosyltransferase: A6E01_08740.
- Pyridoxine <=> Pyridoxine phosphate. ATP + Pyridoxine <=> ADP + Pyridoxine phosphate (R01909, EC 2.7.1.35). Catalysed by pyridoxine kinase: A6E01_03900, A6E01_15445.
- L-Cysteine => [Enzyme]-S-sulfanylcysteine. [Enzyme]-cysteine + L-Cysteine <=> [Enzyme]-S-sulfanylcysteine + L-Alanine (R07460, EC 2.8.1.7). Catalysed by cysteine desulfurase: A6E01_10330.
- 7,8-Dihydrobiopterin => Tetrahydrobiopterin. Tetrahydrobiopterin + NADP+ <=> 7,8-Dihydrobiopterin + NADPH + H+ (R11765, EC 1.5.1.3). Catalysed by dihydrofolate reductase: A6E01_01575.
- THF-polyglutamate <=> THF-polyglutamate. ATP + THF-polyglutamate(n) + L-Glutamate <=> ADP + Orthophosphate + THF-polyglutamate(n+1) (R04241, EC 6.3.2.17). Catalysed by dihydrofolate synthase / folylpolyglutamate synthase: A6E01_08475.

Other genes on the map:
- A6E01_02755: sterol-binding protein [K24843]

The pathway described above: Biosynthesis of cofactors - Vibrio breoganii
KEGG pathway vbr01240

Modules complete in this genome:
- Riboflavin biosynthesis, plants and bacteria, GTP => riboflavin/FMN/FAD (M00125)
- Tetrahydrofolate biosynthesis, GTP => THF (M00126)
- Thiamine biosynthesis, prokaryotes, AIR (+ DXP/tyrosine) => TMP/TPP (M00127)
- Adenine ribonucleotide biosynthesis, IMP => ADP,ATP (M00049)
- De novo pyrimidine biosynthesis, glutamine (+ PRPP) => UMP (M00051)
- Pyrimidine ribonucleotide biosynthesis, UMP => UDP/UTP,CDP/CTP (M00052)
- C1-unit interconversion, prokaryotes (M00140)
- NAD biosynthesis, aspartate => quinolinate => NAD (M00115)
- Menaquinone biosynthesis, chorismate (+ polyprenyl-PP) => menaquinol (M00116)
- Ubiquinone biosynthesis, prokaryotes, chorismate (+ polyprenyl-PP) => ubiquinol (M00117)
- Glutathione biosynthesis, glutamate => glutathione (M00118)
- Coenzyme A biosynthesis, pantothenate => CoA (M00120)
- Heme biosynthesis, plants and bacteria, glutamate => heme (M00121)
- Biotin biosynthesis, pimeloyl-ACP/CoA => biotin (M00123)
- Pyridoxal phosphate biosynthesis, erythrose-4P => pyridoxal-P (M00124)
- Lipoic acid biosynthesis, plants and bacteria, octanoyl-ACP => dihydrolipoyl-E2/H (M00881)
- Ubiquinone biosynthesis, O2-independent, prokaryotes, chorismate (+ polyprenyl-PP) => ubiquinol (M00989)
